Biosynthesis of ansamycins in Treponema pallidum subsp. pertenue (strain Samoa D)
Subsystem of Path2Models BMID000000140755, a genome-scale metabolic model of Treponema pallidum subsp. pertenue (strain Samoa D). It holds 1 reaction and 1 gene.
The model assigns no subsystems; reactions are grouped by the KEGG pathway of their KEGG reaction, so a group may be only a fragment of its pathway. Arrows are two-way because the pipeline did not curate directions.

1. sedoheptulose-7-phosphate:D-glyceraldehyde-3-phosphate glycolaldehydetransferase, EC 2.2.1.-, 2.2.1.1
   sedoheptulose 7-phosphate(2-) + 1-deoxy-1-imino-D-erythrose 4-phosphate <-> 3-amino-3-deoxy-D-fructose 6-phosphate + D-ribose 5-phosphate  (intracellular)
   Genes: TPESAMD_0560